One subsystem of Generated by homology with MetaCyc database (JunGeng/Microbiota-D3), a genome-scale metabolic model of Haemophilus parainfluenzae ATCC 33392: 3 reactions and 3 genes.

1. 3-deoxy-D-manno-octulosonate 8-phosphate synthase;3-deoxy-8-phosphooctulonate synthase, EC 2.5.1.55
   D-arabinofuranose 5-phosphate + phosphoenolpyruvate + H2O => 3-deoxy-D-manno-octulosonate 8-phosphate + phosphate  (system)
   Genes: kdsA

2. 3-deoxy-D-manno-octulosonate 8-phosphate phosphatase, EC 3.1.3.45
   3-deoxy-D-manno-octulosonate 8-phosphate + H2O => 3-deoxy-alpha-D-manno-2-octulosonate + phosphate  (system)
   Genes: WP_080553592.1

3. arabinose-5-phosphate isomerase;D-arabinose 5-phosphate isomerase, EC 5.3.1.13
   aldehydo-D-arabinose 5-phosphate <=> D-ribulose 5-phosphate  (system)
   Genes: I6H57_RS02960

Subsystem: CMP-8-amino-3,8-dideoxy-D-manno-octulosonate biosynthesis